AGORA2 Helicobacter pylori Hp P 25: Valine, leucine, and isoleucine metabolism
Organism: Helicobacter pylori Hp P 25
15 reactions and 8 genes.
Reactions are grouped by the subsystem they have in other AGORA2 strains.

reaction | equation | compartment | EC | gene rule | PMID
(S)-2-Aceto-2-hydroxybutanoate isomerase | (S)-2-Aceto-2-hydroxybutanoate <=> (R)-3-Hydroxy-3-methyl-2-oxopentanoate | cytoplasm | 1.1.1.86, 5.4.99.3 | WP_001207559.1 or AYS10_RS02840 or WP_001207559.1 or AYS10_RS02840 | -
(R)-2,3-Dihydroxy-3-methylpentanoate:NADP+ oxidoreductase | (R)-2,3-Dihydroxy-3-methylpentanoate + NADP+ <=> (R)-3-Hydroxy-3-methyl-2-oxopentanoate + H+ + NADPH | cytoplasm | 1.1.1.86 | WP_001207559.1 or AYS10_RS02840 or AYS10_RS02840 or WP_001207559.1 | -
acetolactate synthase | H+ + 2 Pyruvate => (S)-2-Acetolactate + CO2 | cytoplasm | 2.2.1.6 | WP_001232628.1 | -
(S)-2-Acetolactate isomerase | (S)-2-Acetolactate <=> 2-Oxo-3-hydroxyisovalerate | cytoplasm | 5.4.99.3, 1.1.1.86 | 992084.3.629.peg | -
ketol-acid reductoisomerase (2,3-dihydroxy-3-methylbutanoate) | (R)-2,3-Dihydroxy-3-methylbutanoate + NADP+ <=> 2-Oxo-3-hydroxyisovalerate + H+ + NADPH | cytoplasm | 1.1.1.86 | 992084.3.629.peg | -
ketol-acid reductoisomerase (2,3-dihydroxy-3-methylbutanoate) | (R)-2,3-Dihydroxy-3-methylbutanoate + NADP+ <=> (S)-2-Acetolactate + H+ + NADPH | cytoplasm | 1.1.1.86 | 992084.3.629.peg | -
pyruvatethiamin diphosphate acetaldehydetransferase | H+ + Pyruvate + Thiamine diphosphate => CO2 + Hydroxy ethyl Thiamin diphosphate | cytoplasm | 2.2.1.6 | WP_001232628.1 | -
Isoleucine Transaminase | 2-Oxoglutarate + L-isoleucine <=> 3-methyl-2-oxopentanoate + L-glutamate | cytoplasm | 2.6.1.42 | 992084.3.71_18.peg | -
2-oxoisovalerate dehydrogenase (acylating; 3-methyl-2-oxopentanoate) | 3-methyl-2-oxopentanoate + CoA + NAD+ => 2-methylbutanoyl-CoA(4-) + CO2 + NADH | cytoplasm | 1.2.1.25 | - | -
Leucine Transaminase | 2-Oxoglutarate + L-leucine <=> 4-methyl-2-oxopentanoate + L-glutamate | cytoplasm | 2.6.1.42, 2.6.1.6, 2.6.1.67 | 992084.3.71_18.peg | -
2-oxoisovalerate dehydrogenase (acylating; 4-methyl-2-oxopentaoate) | 4-methyl-2-oxopentanoate + CoA + NAD+ <=> CO2 + Isovaleryl-CoA + NADH | cytoplasm | 1.2.1.25 | - | -
Valine Transaminase | 2-Oxoglutarate + L-valine <=> 3-methyl-2-oxobutanoate + L-glutamate | cytoplasm | 2.6.1.42, 2.6.1.6 | 992084.3.71_18.peg | -
ketol-acid reductoisomerase (2-Acetolactate) | (S)-2-Aceto-2-hydroxybutanoate + H+ + NADPH <=> (R)-2,3-Dihydroxy-3-methylpentanoate + NADP+ | cytoplasm | 1.1.1.86 | 992084.3.629.peg | -
2-Methylacetyl-CoA thiolase | 2-methylacetoacetyl-CoA(4-) + CoA => Acetyl-CoA + Propanoyl-CoA | cytoplasm | 2.3.1.16 | AYS10_RS04550 | -
3-oxoacid CoA-transferase (Succinyl-CoA: acetoacetate) | Acetoacetate + Succinyl-CoA <=> Acetoacetyl-CoA + Succinate | cytoplasm | 2.8.3.5 | AYS10_RS04540 or AYS10_RS04545 | -